MALME_3M (SysBioChalmers/EnzymeConstrained_humanModels): Serotonin and melatonin biosynthesis
Organism: Homo sapiens
6 reactions and 14 genes.

- O2 + tetrahydrobiopterin + tryptophan -> 4alpha-hydroxytetrahydrobiopterin + 5-hydroxy-L-tryptophan in the cytosol. HMR_4537 (EC 1.14.16.4), encoded by TPH1.
- 6-hydroxymelatonin + H+ <-> hydroxide + melatonin in the cytosol. HMR_4548 (EC 1.14.14.1), encoded by CYP1B1 or CYP1A1. PMID 12044950.
- H2O + O2 + serotonin -> 5-hydroxyindoleacetaldehyde + H+ + H2O2 + NH3 in the cytosol. HMR_4558 (EC 1.4.3.4), encoded by MAOB or MAOA.
- 5-hydroxyindoleacetaldehyde + H2O + NAD+ -> 5-hydroxyindoleacetate + 2 H+ + NADH in the cytosol. HMR_4559 (EC 1.2.1.3), encoded by ALDH3A2 or ALDH2 or ALDH1B1 or ALDH9A1 or ALDH7A1. PMID 8155713, 8605195.
- 5-hydroxyindoleacetaldehyde + H+ + NADPH <-> 5-hydroxytryptophol + NADP+ in the cytosol. HMR_4561 (EC 1.1.1.1), encoded by ADHFE1 or ADH5. PMID 10336614.
- 5-hydroxytryptophol + SAM -> 5-methoxytryptophol + H+ + SAH in the cytosol. HMR_4563 (EC 2.1.1.6), encoded by COMT or LRRC51. PMID 7743212, 11821057.

Genes: TPH1, CYP1B1, CYP1A1, MAOB, MAOA, ALDH3A2, ALDH2, ALDH1B1, ALDH9A1, ALDH7A1, ADHFE1, ADH5, COMT, LRRC51